One subsystem of RA3 (SystemsBioinformatics/pub-data), a genome-scale metabolic model of Pseudomonas putida KT2440: 17 reactions and 16 genes.

1. 5-amino-1-(5-phospho-D-ribosyl)imidazole formate-lyase (decarboxylating, 4-amino-2-methyl-5-phosphomethylpyrimidine-forming), EC 4.1.99.17
   S-Adenosyl-L-methionine + Aminoimidazole ribotide ⇌ Formate + L-Methionine + CO + 4-Amino-2-methyl-5-(phosphooxymethyl)pyrimidine + 5'-Deoxyadenosine  (system)
   Genes: PP_4922

2. ATP:4-amino-5-hydroxymethyl-2-methylpyrimidine 5-phosphotransferase, EC 2.7.1.49
   ATP + 4-Amino-5-hydroxymethyl-2-methylpyrimidine ⇌ ADP + 4-Amino-2-methyl-5-(phosphooxymethyl)pyrimidine  (system)
   Genes: PP_4782

3. ATP:4-amino-2-methyl-5-phosphomethylpyrimidine phosphotransferase, EC 2.7.4.7
   ATP + 4-Amino-2-methyl-5-(phosphooxymethyl)pyrimidine ⇌ ADP + 4-Amino-5-hydroxymethyl-2-methylpyrimidine diphosphate  (system)
   Genes: PP_4782

4. 2-methyl-4-amino-5-hydroxymethylpyrimidine-diphosphate:4-methyl-5-(2-phosphoethyl)-thiazole 2-methyl-4-aminopyridine-5-methenyltransferase, EC 2.5.1.3
   4-Methyl-5-(2-phosphooxyethyl)thiazole + 4-Amino-5-hydroxymethyl-2-methylpyrimidine diphosphate ⇌ Diphosphate + Thiamin monophosphate  (system)
   Genes: PP_4783 or PP_4782

5. Thiamin diphosphate phosphohydrolase, EC 3.6.1.15, 3.6.1.-
   H2O + Thiamin diphosphate ⇌ Orthophosphate + Thiamin monophosphate  (system)
   Genes: PP_4903

6. ATP:thiamin-phosphate phosphotransferase, EC 2.7.4.16
   ATP + Thiamin monophosphate ⇌ ADP + Thiamin diphosphate  (system)
   Genes: PP_0519

7. ADP:thiamin-diphosphate phosphotransferase, EC 2.7.4.3
   ADP + Thiamin diphosphate ⇌ AMP + Thiamin triphosphate  (system)
   Genes: PP_1506

8. thiamin monophosphate phosphohydrolase, EC 3.1.3.1, 3.1.3.2, 3.1.3.100
   H2O + Thiamin monophosphate ⇌ Orthophosphate + Thiamine  (system)
   Genes: PP_4903

9. Thiamin hydrolase, EC 3.5.99.2
   H2O + Thiamine ⇌ H+ + 4-Amino-5-hydroxymethyl-2-methylpyrimidine + 5-(2-Hydroxyethyl)-4-methylthiazole  (system)
   Genes: PP_3185 or PP_3186

10. 4-amino-5-aminomethyl-2-methylpyrimidine aminohydrolase, EC 3.5.99.2, 3.5.99.-
   H2O + 4-Amino-5-aminomethyl-2-methylpyrimidine ⇌ Ammonia + 4-Amino-5-hydroxymethyl-2-methylpyrimidine  (system)
   Genes: PP_3185 or PP_3186

11. 2-methyl-4-amino-5-hydroxymethylpyrimidine-diphosphate:2-(2-carboxy-4-methylthiazol-5-yl)ethyl phosphate 2-methyl-4-aminopyrimidine-5-methenyltransferase, EC 2.5.1.3
   4-Amino-5-hydroxymethyl-2-methylpyrimidine diphosphate + 2-(2-Carboxy-4-methylthiazol-5-yl)ethyl phosphate ⇌ CO2 + Diphosphate + Thiamin monophosphate  (system)
   Genes: PP_4783 or PP_4782

12. 1-Deoxy-D-xylulose-5-phosphate pyruvate-lyase (carboxylating), EC 2.2.1.7
   Pyruvate + D-Glyceraldehyde 3-phosphate ⇌ CO2 + 1-Deoxy-D-xylulose 5-phosphate  (system)
   Genes: PP_0527

13. 1-deoxy-D-xylulose 5-phosphate:thiol sulfurtransferase, EC 2.8.1.10
   1-Deoxy-D-xylulose 5-phosphate + Iminoglycine + Thiocarboxy-[sulfur-carrier protein] ⇌ 2 H2O + Sulfur-carrier protein + 2-[(2R,5Z)-2-Carboxy-4-methylthiazol-5(2H)-ylidene]ethyl phosphate  (system)
   Genes: PP_5104

14. ATP:[sulfur-carrier protein] adenylyltransferase, EC 2.7.7.73, 2.7.7.80
   ATP + Sulfur-carrier protein ⇌ Diphosphate + Adenylyl-[sulfur-carrier protein]  (system)
   Genes: PP_0735

15. [enzyme]-S-sulfanyl-L-cysteine:adenylyl-[sulfur-carrier protein] sulfurtransferase, EC 2.8.1.11, 2.8.1.-
   Reduced acceptor + [Enzyme]-S-sulfanylcysteine + Adenylyl-[sulfur-carrier protein] ⇌ AMP + Acceptor + [Enzyme]-cysteine + Thiocarboxy-[sulfur-carrier protein]  (system)
   Genes: PP_0735 or PP_5045

16. L-cysteine:[enzyme]-cysteine sulfurtransferase, EC 2.8.1.7
   L-Cysteine + [Enzyme]-cysteine ⇌ L-Alanine + [Enzyme]-S-sulfanylcysteine  (system)
   Genes: PP_0842 or PP_2435 or PP_4350

17. glycine:oxygen oxidoreductase, EC 1.4.3.19
   Oxygen + Glycine ⇌ Hydrogen peroxide + Iminoglycine  (system)
   Genes: PP_0612

Genes: PP_4903, PP_0519, PP_3185, PP_3186, PP_4783, PP_4782, PP_4922, PP_0527, PP_0735, PP_0842, PP_2435, PP_4350, PP_5045, PP_0612, PP_5104, PP_1506

Subsystem: Thiamine metabolism